uracil degradation III in an organism or community that the file does not name
Subsystem of ec042 (PaulineGHG/aucomana), a genome-scale metabolic model of an organism or community that the file does not name. It holds 3 reactions and 2 genes.

- 3-oxopropanoate + NADPH + H+ → 3-hydroxypropanoate + NADP+ in the cytosol. 3-hydroxypropionate dehydrogenase (NADP+), encoded by EC042_1083.
- 2 H+ + carbamate → ammonium + CO2 in the cytosol. cyanase, no gene assigned.
- uracil + dioxygen + FMNH2 + NADH → (Z)-3-ureidoacrylate + FMN + H2O + NAD+ + H+ in the cytosol. pyrimidine oxygenase, encoded by EC042_1087.